One subsystem of Gramella_0 (cgj-tang/MAMBO_MCMC_run), a genome-scale metabolic model of Christiangramia forsetii KT0803: 6 reactions and 9 genes.
The model file names no subsystems; reactions are grouped by the subsystem or pathway that their identifiers have in BiGG, VMH, KEGG or MetaCyc, so a group may be only a fragment of its pathway.

- L-3-Aminobutyryl-CoA <-> NH3 + H+ + Crotonyl-CoA in the cytosol_0. L-3-Aminobutyryl-CoA ammonia-lyase (EC 4.3.1.14), encoded by fig|411154.11.peg.303.
- NADH + H+ + Crotonyl-CoA -> NAD + Butyryl-CoA in the cytosol_0. Butanoyl-CoA:(acceptor) 2,3-oxidoreductase (EC 1.3.1.44, 1.3.8.1), encoded by (fig|411154.11.peg.2306) or ((fig|411154.11.peg.2805) or (fig|411154.11.peg.1004)).
- 2-Oxo-6-aminocaproate -> H2O + H+ + delta1-Piperideine-2-carboxylate in the cytosol_0. 6-Amino-2-oxohexanoate cyclation, encoded by unknown gene.
- D-Lysine <-> 2,5-Diaminohexanoate in the cytosol_0. D-2,6-Diaminohexanoic acid 5,6-aminomutase (EC 5.4.3.4), encoded by fig|411154.11.peg.237.
- H2O + NADP + Lysopine <-> NADPH + Pyruvate + L-Lysine + H+ in the cytosol_0. N2 D 1 carboxylethyl L lysine NADP oxidoreductase L lysine forming (EC 1.5.1.16), encoded by (fig|411154.11.peg.2030) or (fig|411154.11.peg.1889).
- H2O + NAD + Saccharopine <-> NADH + L-Glutamate + H+ + 2-Aminoadipate 6-semialdehyde in the cytosol_0. N6-(L-1,3-Dicarboxypropyl)-L-lysine:NAD+ oxidoreductase (EC 1.5.1.9), encoded by (fig|411154.11.peg.103) or (fig|411154.11.peg.2475).

Genes: fig|411154.11.peg.303, fig|411154.11.peg.2306, fig|411154.11.peg.2805, fig|411154.11.peg.1004, fig|411154.11.peg.237, fig|411154.11.peg.2030, fig|411154.11.peg.1889, fig|411154.11.peg.103, fig|411154.11.peg.2475

Subsystem: Lysine degradation